Fructose and mannose metabolism in Acinetobacter baumannii Canada BC 5
Subsystem of AGORA2 Acinetobacter baumannii Canada BC 5, a genome-scale metabolic model of Acinetobacter baumannii Canada BC 5, version 2.01. It holds 4 reactions and 5 genes.

- D-Fructose 1-phosphate <-> Dihydroxyacetone phosphate + D-Glyceraldehyde in the cytosol. D-Fructose 1-Phosphate D-Glyceraldehyde-3-Phosphate-Lyase (EC 4.1.2.13), encoded by ACINBC5_RS10650.
- D-Mannose 1-phosphate <-> D-Mannose 6-phosphate in the cytosol. Phosphomannomutase (EC 5.4.2.8), encoded by ACINBC5_RS06740 or ACINBC5_RS21175.
- D-Mannose 6-phosphate <-> D-Fructose 6-phosphate in the cytosol. Mannose-6-Phosphate Isomerase (EC 5.3.1.8), encoded by ACINBC5_RS07145.
- NAD+ + D-Sorbitol 6-phosphate <-> D-Fructose 6-phosphate + H+ + NADH in the cytosol. sorbitol-6-phosphate dehydrogenase (EC 1.1.1.140), encoded by ACINBC5_RS12060.